One subsystem of Salmonella_typhimurium_LT2_SEED_model (yw595/SEED), a genome-scale metabolic model of Salmonella enterica subsp. enterica serovar Typhimurium str. LT2: 22 reactions and 30 genes.
The model file names no subsystems; reactions are grouped by the subsystem or pathway that their identifiers have in BiGG, VMH, KEGG or MetaCyc, so a group may be only a fragment of its pathway.

1. L-Homoserine:NADP+ oxidoreductase, EC 1.1.1.3
   NADP + L-Homoserine <=> NADPH + H+ + L-Aspartate4-semialdehyde  (cytosol)
   Genes: (peg.2) or (peg.3955)

2. L-Homoserine:NAD+ oxidoreductase, EC 1.1.1.3
   NAD + L-Homoserine <=> NADH + H+ + L-Aspartate4-semialdehyde  (cytosol)
   Genes: (peg.2) or (peg.3955)

3. 3-Phosphoserine:2-oxoglutarate aminotransferase, EC 2.6.1.52
   2-Oxoglutarate + phosphoserine <=> L-Glutamate + 3-Phosphonooxypyruvate  (cytosol)
   Genes: peg.942

4. 3-Phospho-D-glycerate:NAD+ 2-oxidoreductase, EC 1.1.1.95
   NAD + 3-Phosphoglycerate <=> NADH + H+ + 3-Phosphonooxypyruvate  (cytosol)
   Genes: peg.2955

5. ATP:L-homoserine O-phosphotransferase, EC 2.7.1.39
   ATP + L-Homoserine <=> ADP + O-Phospho-L-homoserine  (cytosol)
   Genes: peg.3

6. O-Phospho-L-homoserine phospho-lyase (adding water), EC 4.2.99.2
   H2O + O-Phospho-L-homoserine => Phosphate + H+ + L-Threonine  (cytosol)
   Genes: peg.4

7. L-Threonine acetaldehyde-lyase, EC 4.1.2.5
   L-Threonine <=> Glycine + Acetaldehyde  (cytosol)
   Genes: peg.901

8. 5,10-Methylenetetrahydrofolate:glycine hydroxymethyltransferase, EC 2.1.2.1
   H2O + Glycine + 5-10-Methylenetetrahydrofolate <=> L-Serine + Tetrahydrofolate  (cytosol)
   Genes: peg.2469

9. L-serine ammonia-lyase, EC 4.3.1.15
   L-Serine => NH3 + Pyruvate  (cytosol)
   Genes: (peg.2867) or (peg.2121) or (peg.1767)

10. L-Serine hydro-lyase (adding indoleglycerol-phosphate), EC 4.2.1.20
   L-Serine + Indoleglycerol phosphate <=> H2O + L-Tryptophan + Glyceraldehyde3-phosphate  (cytosol)
   Genes: peg.1672 and peg.1673

11. S-aminomethyldihydrolipoylprotein:(6S)-tetrahydrofolate, EC 2.1.2.10
   Tetrahydrofolate + S-Aminomethyldihydrolipoylprotein => NH3 + 5-10-Methylenetetrahydrofolate + Dihydrolipolprotein  (cytosol)
   Genes: peg.2947 and peg.2948

12. dihydrolipoylprotein:NAD+ oxidoreductase, EC 1.8.1.4
   NAD + Dihydrolipolprotein <=> NADH + H+ + Lipoylprotein  (cytosol)
   Genes: (peg.2946 and peg.2947) or (peg.152)

13. glycine:lipoylprotein oxidoreductase (decarboxylating and, EC 1.4.4.2
   Glycine + H+ + Lipoylprotein => CO2 + S-Aminomethyldihydrolipoylprotein  (cytosol)
   Genes: peg.2946

14. Succinyl-CoA:glycine C-succinyl-transferase(decarboxylating), EC 2.3.1.37
   Acetyl-CoA + Glycine <=> CoA + L-2-Amino-acetoacetate  (cytosol)
   Genes: peg.3585

15. L-Threonine:NAD+ oxidoreductase, EC 1.1.1.103
   NAD + L-Threonine <=> NADH + H+ + L-2-Amino-acetoacetate  (cytosol)
   Genes: peg.3584

16. L-threonine ammonia-lyase, EC 4.3.1.19
   L-Threonine => NH3 + 2-Oxobutyrate  (cytosol)
   Genes: (peg.1767) or (peg.3770) or (peg.3134)

17. D-serine ammonia-lyase, EC 4.3.1.18
   D-Serine => NH3 + Pyruvate  (cytosol)
   Genes: peg.3677

18. ATP:L-aspartate 4-phosphotransferase, EC 2.7.2.4
   ATP + L-Aspartate + H+ <=> ADP + 4-Phospho-L-aspartate  (cytosol)
   Genes: (peg.2) or (peg.3955) or (peg.4058)

19. L-Aspartate-4-semialdehyde:NADP+ oxidoreductase (phosphorylating), EC 1.2.1.11
   NADPH + 4-Phospho-L-aspartate => NADP + Phosphate + L-Aspartate4-semialdehyde  (cytosol)
   Genes: peg.3417

20. ATP:(R)-glycerate 3-phosphotransferase, EC 2.7.1.31
   ATP + Glycerate <=> ADP + 3-Phosphoglycerate  (cytosol)
   Genes: (peg.3136) or (peg.2856) or (peg.510)

21. L-O-Phosphoserine phosphohydrolase, EC 3.1.3.3
   H2O + phosphoserine => Phosphate + L-Serine + H+  (cytosol)
   Genes: (peg.2122) or (peg.4403)

22. (R)-1-Aminopropan-2-ol:NAD+ oxidoreductase, EC 1.1.1.75
   NAD + 1-Aminopropan-2-ol <=> NADH + H+ + Aminoacetone  (cytosol)
   Genes: AUTOCOMPLETION

Genes: peg.901, peg.2, peg.3955, peg.2955, peg.942, peg.3, peg.1767, peg.3770, peg.3134, peg.2469, peg.2946, peg.4, peg.3677, peg.2867, peg.2121, peg.3585, peg.4058, peg.1672, peg.1673, peg.2947, peg.2948, peg.3136, peg.2856, peg.510, peg.3417, peg.152, peg.3584, peg.2122, peg.4403, AUTOCOMPLETION

Subsystem: Glycine, serine and threonine metabolism